EMBL GEMs Nostoc azollae 0708: Glycerolipid metabolism
Organism: Nostoc azollae 0708
3 reactions and 2 genes.
The model file names no subsystems; reactions are grouped by the subsystem or pathway that their identifiers have in BiGG, VMH, KEGG or MetaCyc, so a group may be only a fragment of its pathway.

1. Alcohol dehydrogenase  glycerol  NADP, EC 1.1.1.72
   D-Glyceraldehyde + H+ + NADPH → Glycerol + NADP+  (cytosol)
   Genes: WP_013190393.1

2. Dihydroxyacetone kinase, EC 2.7.1.29
   ATP + Dihydroxyacetone → ADP + Dihydroxyacetone phosphate + H+  (cytosol)

3. D-Glyceraldehyde dehydrogenase, EC 1.2.1.3
   D-Glyceraldehyde + H2O + NAD+ → (R)-Glycerate + 2 H+ + NADH  (cytosol)
   Genes: WP_013191326.1

Genes: WP_013190393.1, WP_013191326.1